Cardiolipin Biosynthesis CL(16:1(9Z)/18:1(9Z)/20:4(5Z,8Z,11Z,14Z)/20:4(8Z,11Z,14Z,17Z)) (SMP0084148, PW085166)

Organism: Caenorhabditis elegans
Category: Metabolite Pathway / Metabolic

Description
Cardiolipin (CL) is an important component of the inner mitochondrial membrane where it constitutes about 20% of the total lipid composition. It is essential for the optimal function of numerous enzymes that are involved in mitochondrial energy metabolism (Wikipedia). Cardiolipin biosynthesis occurs mainly in the mitochondria, but there also exists an alternative synthesis route for CDP-diacylglycerol that takes place in the endoplasmic reticulum. This second route may supplement this pathway. All membrane-localized enzymes are coloured dark green in the image. First, dihydroxyacetone phosphate (or glycerone phosphate) from glycolysis is used by the cytosolic enzyme glycerol-3-phosphate dehydrogenase [NAD(+)] to synthesize sn-glycerol 3-phosphate. Second, the mitochondrial outer membrane enzyme glycerol-3-phosphate acyltransferase esterifies an acyl-group to the sn-1 position of sn-glycerol 3-phosphate to form 1-acyl-sn-glycerol 3-phosphate (lysophosphatidic acid or LPA). Third, the enzyme 1-acyl-sn-glycerol-3-phosphate acyltransferase converts LPA into phosphatidic acid (PA or 1,2-diacyl-sn-glycerol 3-phosphate) by esterifying an acyl-group to the sn-2 position of the glycerol backbone. PA is then transferred to the inner mitochondrial membrane to continue cardiolipin synthesis. Fourth, magnesium-dependent phosphatidate cytidylyltransferase catalyzes the conversion of PA into CDP-diacylglycerol. Fifth, CDP-diacylglycerol--glycerol-3-phosphate 3-phosphatidyltransferase synthesizes phosphatidylglycerophosphate (PGP). Sixth, phosphatidylglycerophosphatase and protein-tyrosine phosphatase dephosphorylates PGP to form phosphatidylglycerol (PG). Last, cardiolipin synthase catalyzes the synthesis of cardiolipin by transferring a phosphatidyl group from a second CDP-diacylglycerol to PG.

Steps
1. NADH + Dihydroxyacetone phosphate + Hydrogen Ion => NAD + Glycerol 3-phosphate; catalyst: Glycerol-3-phosphate dehydrogenase [NAD(+)], cytoplasmic (gpdh-2)
2. Palmitoleyl-CoA + Glycerol 3-phosphate => Coenzyme A + LPA(16:1(9Z)/0:0); catalyst: Probable glycerol-3-phosphate acyltransferase, mitochondrial (acl-6)
3. LPA(16:1(9Z)/0:0) + Oleoyl-CoA => Coenzyme A + PA(16:1(9Z)/18:1(9Z)); catalyst: Putative 1-acyl-sn-glycerol-3-phosphate acyltransferase acl-1 (acl-1)
4. Transport: PA(16:1(9Z)/18:1(9Z)) [Mitochondrial Outer Membrane] => PA(16:1(9Z)/18:1(9Z)) [Mitochondrial Inner Membrane]
5. PA(16:1(9Z)/18:1(9Z)) + Cytidine triphosphate => Pyrophosphate + CDP-DG(16:1(9Z)/18:1(9Z)); catalyst: Phosphatidate cytidylyltransferase (cdgs-1); EC 2.7.7.41
6. Glycerol 3-phosphate + CDP-DG(16:1(9Z)/18:1(9Z)) => Cytidine monophosphate + PGP(16:1(9Z)/18:1(9Z)); catalyst: CDP-diacylglycerol--glycerol-3-phosphate 3-phosphatidyltransferase (pgs-1); EC 2.7.8.5
7. Water + PGP(16:1(9Z)/18:1(9Z)) => PG(16:1(9Z)/18:1(9Z)) + Phosphate; catalyst: Uncharacterized protein (F13D11.3)
8. PG(16:1(9Z)/18:1(9Z)) + CDP-DG(20:4(5Z,8Z,11Z,14Z)/20:4(8Z,11Z,14Z,17Z)) => Cytidine monophosphate + CL(16:1(9Z)/18:1(9Z)/20:4(5Z,8Z,11Z,14Z)/20:4(8Z,11Z,14Z,17Z)); catalyst: Probable cardiolipin synthase (CMP-forming) (crls-1)

Linked pathways
Glycolysis via Dihydroxyacetone phosphate

Proteins
Probable glycerol-3-phosphate dehydrogenase 2 (gpdh-2, P34517); Probable cardiolipin synthase (CMP-forming) (crls-1, O01916); Uncharacterized protein (F13D11.3, Q19388); CDP-diacylglycerol--glycerol-3-phosphate 3-phosphatidyltransferase (pgs-1, Q9BL79); Phosphatidate cytidylyltransferase (cdgs-1, P53439); Putative 1-acyl-sn-glycerol-3-phosphate acyltransferase acl-1 (acl-1, Q93841); Probable glycerol-3-phosphate acyltransferase, mitochondrial (acl-6, Q22949)

Metabolites
CDP-DG(16:1(9Z)/18:1(9Z)); CDP-DG(20:4(5Z,8Z,11Z,14Z)/20:4(8Z,11Z,14Z,17Z)); CL(16:1(9Z)/18:1(9Z)/20:4(5Z,8Z,11Z,14Z)/20:4(8Z,11Z,14Z,17Z)); Coenzyme A; Cytidine monophosphate; Cytidine triphosphate; Dihydroxyacetone phosphate; Glycerol 3-phosphate; Hydrogen Ion; LPA(16:1(9Z)/0:0); NAD; NADH; Oleoyl-CoA; PA(16:1(9Z)/18:1(9Z)); PG(16:1(9Z)/18:1(9Z)); PGP(16:1(9Z)/18:1(9Z)); Palmitoleyl-CoA; Phosphate; Pyrophosphate; Water

References
PMID 22409430, PMID 28978773, PMID 26121959, PMID 7906398, PMID 9851916, PMID 24449268